Biosynthesis of secondary metabolites - Pseudarthrobacter chlorophenolicus (part 1 of 3)
KEGG pathway ach01110
Organism: Pseudarthrobacter chlorophenolicus (Prokaryotes > Bacteria > Actinomycetota > Pseudarthrobacter)
Derived from the reference map by orthology, which does not show that the pathway is active here.
Class: Pathway map

[Valine/isoleucine biosynthesis, pyruvate => valine / 2-oxobutanoate => isoleucine (module M00019, complete in this genome)]
Step 1: Pyruvate <=> (S)-2-Acetolactate. (S)-2-Acetolactate + CO2 <=> 2 Pyruvate (R00226, EC 2.2.1.6). Catalysed by acetolactate synthase I/II/III large subunit: Achl_0968, Achl_2279; acetolactate synthase I/III small subunit: Achl_2278.
Step 2: (S)-2-Acetolactate <=> 3-Hydroxy-3-methyl-2-oxobutanoic acid (R05071, EC 1.1.1.86). Catalysed by ketol-acid reductoisomerase: Achl_2277.
Step 3: 3-Hydroxy-3-methyl-2-oxobutanoic acid <=> (R)-2,3-Dihydroxy-3-methylbutanoate. (R)-2,3-Dihydroxy-3-methylbutanoate + NADP+ <=> 3-Hydroxy-3-methyl-2-oxobutanoic acid + NADPH + H+ (R04440, EC 1.1.1.86). Catalysed by ketol-acid reductoisomerase: Achl_2277.
- Alternative to steps 2-3: (S)-2-Acetolactate => (R)-2,3-Dihydroxy-3-methylbutanoate. (R)-2,3-Dihydroxy-3-methylbutanoate + NADP+ <=> (S)-2-Acetolactate + NADPH + H+ (R04439, EC 1.1.1.86). Catalysed by ketol-acid reductoisomerase: Achl_2277.
Step 4: (R)-2,3-Dihydroxy-3-methylbutanoate <=> 3-Methyl-2-oxobutanoic acid. (R)-2,3-Dihydroxy-3-methylbutanoate <=> 3-Methyl-2-oxobutanoic acid + H2O (R04441, EC 4.2.1.9). Catalysed by dihydroxy-acid dehydratase: Achl_2280, Achl_3368.
Step 5: 3-Methyl-2-oxobutanoic acid <=> L-Valine. L-Valine + 2-Oxoglutarate <=> 3-Methyl-2-oxobutanoic acid + L-Glutamate (R01214, EC 2.6.1.42). Catalysed by branched-chain amino acid aminotransferase: Achl_2267.
Step 6: New starting compound: 2-Oxobutanoate <=> (S)-2-Aceto-2-hydroxybutanoate. Pyruvate + 2-Oxobutanoate <=> (S)-2-Aceto-2-hydroxybutanoate + CO2 (R08648, EC 2.2.1.6). Catalysed by acetolactate synthase I/II/III large subunit: Achl_0968, Achl_2279; acetolactate synthase I/III small subunit: Achl_2278.
Step 7: (S)-2-Aceto-2-hydroxybutanoate <=> (R)-3-Hydroxy-3-methyl-2-oxopentanoate (R05069, EC 1.1.1.86). Catalysed by ketol-acid reductoisomerase: Achl_2277.
Step 8: (R)-3-Hydroxy-3-methyl-2-oxopentanoate <=> (R)-2,3-Dihydroxy-3-methylpentanoate. (R)-2,3-Dihydroxy-3-methylpentanoate + NADP+ <=> (R)-3-Hydroxy-3-methyl-2-oxopentanoate + NADPH + H+ (R05068, EC 1.1.1.86). Catalysed by ketol-acid reductoisomerase: Achl_2277.
Step 9: (R)-2,3-Dihydroxy-3-methylpentanoate <=> (S)-3-Methyl-2-oxopentanoic acid. (R)-2,3-Dihydroxy-3-methylpentanoate <=> (S)-3-Methyl-2-oxopentanoic acid + H2O (R05070, EC 4.2.1.9). Catalysed by dihydroxy-acid dehydratase: Achl_2280, Achl_3368.
Step 10: (S)-3-Methyl-2-oxopentanoic acid <=> L-Isoleucine. L-Isoleucine + 2-Oxoglutarate <=> (S)-3-Methyl-2-oxopentanoic acid + L-Glutamate (R02199, EC 2.6.1.42). Catalysed by branched-chain amino acid aminotransferase: Achl_2267.

[Histidine biosynthesis, PRPP => histidine (module M00026, complete in this genome)]
Step 1: 5-Phospho-alpha-D-ribose 1-diphosphate <=> 1-(5-Phospho-D-ribosyl)-ATP. 1-(5-Phospho-D-ribosyl)-ATP + Diphosphate <=> ATP + 5-Phospho-alpha-D-ribose 1-diphosphate (R01071, EC 2.4.2.17). Catalysed by ATP phosphoribosyltransferase: Achl_1675.
Step 2: 1-(5-Phospho-D-ribosyl)-ATP <=> Phosphoribosyl-AMP. 1-(5-Phospho-D-ribosyl)-ATP + H2O <=> Phosphoribosyl-AMP + Diphosphate (R04035, EC 3.6.1.31). Catalysed by phosphoribosyl-ATP pyrophosphohydrolase: Achl_1674.
Step 3: Phosphoribosyl-AMP <=> 5-(5-Phospho-D-ribosylaminoformimino)-1-(5-phosphoribosyl)-imidazole-4-carboxamide. Phosphoribosyl-AMP + H2O <=> 5-(5-Phospho-D-ribosylaminoformimino)-1-(5-phosphoribosyl)-imidazole-4-carboxamide (R04037, EC 3.5.4.19). Catalysed by phosphoribosyl-AMP cyclohydrolase: Achl_1678.
Step 4: 5-(5-Phospho-D-ribosylaminoformimino)-1-(5-phosphoribosyl)-imidazole-4-carboxamide <=> N-(5'-Phospho-D-1'-ribulosylformimino)-5-amino-1-(5''-phospho-D-ribosyl)-4-imidazolecarboxamide (R04640, EC 5.3.1.16). Catalysed by phosphoribosyl isomerase A: Achl_1476.
Step 5: N-(5'-Phospho-D-1'-ribulosylformimino)-5-amino-1-(5''-phospho-D-ribosyl)-4-imidazolecarboxamide <=> D-erythro-1-(Imidazol-4-yl)glycerol 3-phosphate. N-(5'-Phospho-D-1'-ribulosylformimino)-5-amino-1-(5''-phospho-D-ribosyl)-4-imidazolecarboxamide + L-Glutamine <=> D-erythro-1-(Imidazol-4-yl)glycerol 3-phosphate + 1-(5'-Phosphoribosyl)-5-amino-4-imidazolecarboxamide + L-Glutamate (R04558, EC 4.3.2.10). Catalysed by imidazole glycerol-phosphate synthase subunit HisF: Achl_1676; imidazole glycerol-phosphate synthase subunit HisH: Achl_1474.
Step 6: D-erythro-1-(Imidazol-4-yl)glycerol 3-phosphate <=> 3-(Imidazol-4-yl)-2-oxopropyl phosphate. D-erythro-1-(Imidazol-4-yl)glycerol 3-phosphate <=> 3-(Imidazol-4-yl)-2-oxopropyl phosphate + H2O (R03457, EC 4.2.1.19). Catalysed by imidazoleglycerol-phosphate dehydratase: Achl_1473.
Step 7: 3-(Imidazol-4-yl)-2-oxopropyl phosphate <=> L-Histidinol phosphate. L-Histidinol phosphate + 2-Oxoglutarate <=> 3-(Imidazol-4-yl)-2-oxopropyl phosphate + L-Glutamate (R03243, EC 2.6.1.9). Catalysed by histidinol-phosphate aminotransferase: Achl_1077, Achl_1472, Achl_3819.
Step 8: L-Histidinol phosphate <=> L-Histidinol. L-Histidinol phosphate + H2O <=> L-Histidinol + Orthophosphate (R03013, EC 3.1.3.15). Catalysed by histidinol-phosphatase: Achl_2388.
Step 9: L-Histidinol <=> L-Histidinal. L-Histidinol + NAD+ <=> L-Histidinal + NADH + H+ (R03012, EC 1.1.1.23). Catalysed by histidinol dehydrogenase: Achl_1585.
Step 10: L-Histidinal <=> L-Histidine. L-Histidinal + H2O + NAD+ <=> L-Histidine + NADH + H+ (R01163, EC 1.1.1.23). Catalysed by histidinol dehydrogenase: Achl_1585.

[Siroheme biosynthesis, glutamyl-tRNA => siroheme (module M00846, complete in this genome)]
Step 1: L-Glutamyl-tRNA(Glu) <=> (S)-4-Amino-5-oxopentanoate. L-Glutamyl-tRNA(Glu) + NADPH + H+ <=> (S)-4-Amino-5-oxopentanoate + tRNA(Glu) + NADP+ (R04109, EC 1.2.1.70). Catalysed by glutamyl-tRNA reductase: Achl_2495.
Step 2: (S)-4-Amino-5-oxopentanoate <=> 5-Aminolevulinate. 5-Aminolevulinate <=> (S)-4-Amino-5-oxopentanoate (R02272, EC 5.4.3.8). Catalysed by glutamate-1-semialdehyde 2,1-aminomutase: Achl_0133, Achl_2485.
Step 3: 5-Aminolevulinate <=> Porphobilinogen. 2 5-Aminolevulinate <=> Porphobilinogen + 2 H2O (R00036, EC 4.2.1.24). Catalysed by porphobilinogen synthase: Achl_2487.
Step 4: Porphobilinogen <=> Hydroxymethylbilane. 4 Porphobilinogen + H2O <=> Hydroxymethylbilane + 4 Ammonia (R00084, EC 2.5.1.61). Catalysed by hydroxymethylbilane synthase: Achl_2489.
Step 5: Hydroxymethylbilane <=> Uroporphyrinogen III. Hydroxymethylbilane <=> Uroporphyrinogen III + H2O (R03165, EC 4.2.1.75). Catalysed by uroporphyrinogen-III synthase: Achl_1303, Achl_2488.
Step 6: Uroporphyrinogen III <=> Precorrin 2. 2 S-Adenosyl-L-methionine + Uroporphyrinogen III <=> 2 S-Adenosyl-L-homocysteine + Precorrin 2 (R03194, EC 2.1.1.107). Catalysed by uroporphyrin-III C-methyltransferase / precorrin-2 dehydrogenase / sirohydrochlorin ferrochelatase: Achl_2812; uroporphyrin-III C-methyltransferase: Achl_1304.
Step 7: Precorrin 2 <=> Sirohydrochlorin. Precorrin 2 + NAD+ <=> Sirohydrochlorin + NADH + H+ (R03947, EC 1.3.1.76). Catalysed by uroporphyrin-III C-methyltransferase / precorrin-2 dehydrogenase / sirohydrochlorin ferrochelatase: Achl_2812.
Step 8: Sirohydrochlorin <=> Siroheme. Siroheme + 2 H+ <=> Fe2+ + Sirohydrochlorin (R02864, EC 4.99.1.4). Catalysed by uroporphyrin-III C-methyltransferase / precorrin-2 dehydrogenase / sirohydrochlorin ferrochelatase: Achl_2812.

[Shikimate pathway, phosphoenolpyruvate + erythrose-4P => chorismate (module M00022, complete in this genome)]
Step 1: Phosphoenolpyruvate + D-Erythrose 4-phosphate <=> 2-Dehydro-3-deoxy-D-arabino-heptonate 7-phosphate. Phosphoenolpyruvate + D-Erythrose 4-phosphate + H2O <=> 2-Dehydro-3-deoxy-D-arabino-heptonate 7-phosphate + Orthophosphate (R01826, EC 2.5.1.54). Catalysed by 3-deoxy-7-phosphoheptulonate synthase: Achl_1554, Achl_3100.
Step 2: 2-Dehydro-3-deoxy-D-arabino-heptonate 7-phosphate <=> 3-Dehydroquinate. 2-Dehydro-3-deoxy-D-arabino-heptonate 7-phosphate <=> 3-Dehydroquinate + Orthophosphate (R03083, EC 4.2.3.4). Catalysed by 3-dehydroquinate synthase: Achl_2009.
Step 3: 3-Dehydroquinate <=> 3-Dehydroshikimate. 3-Dehydroquinate <=> 3-Dehydroshikimate + H2O (R03084, EC 4.2.1.10). Catalysed by 3-dehydroquinate dehydratase II: Achl_3174.
Step 4: 3-Dehydroshikimate <=> Shikimate. Shikimate + NADP+ <=> 3-Dehydroshikimate + NADPH + H+ (R02413, EC 1.1.1.25). Catalysed by shikimate dehydrogenase: Achl_2599.
Step 5: Shikimate <=> Shikimate 3-phosphate. ATP + Shikimate <=> ADP + Shikimate 3-phosphate (R02412, EC 2.7.1.71). Catalysed by shikimate kinase: Achl_2010.
Step 6: Shikimate 3-phosphate <=> 5-O-(1-Carboxyvinyl)-3-phosphoshikimate. Phosphoenolpyruvate + Shikimate 3-phosphate <=> Orthophosphate + 5-O-(1-Carboxyvinyl)-3-phosphoshikimate (R03460, EC 2.5.1.19). Catalysed by 3-phosphoshikimate 1-carboxyvinyltransferase: Achl_2386.
Step 7: 5-O-(1-Carboxyvinyl)-3-phosphoshikimate <=> Chorismate. 5-O-(1-Carboxyvinyl)-3-phosphoshikimate <=> Chorismate + Orthophosphate (R01714, EC 4.2.3.5). Catalysed by chorismate synthase: Achl_2011.

[Threonine biosynthesis, aspartate => homoserine => threonine (module M00018, complete in this genome)]
Step 1: L-Aspartate <=> 4-Phospho-L-aspartate. ATP + L-Aspartate <=> ADP + 4-Phospho-L-aspartate (R00480, EC 2.7.2.4). Catalysed by aspartate kinase: Achl_0689.
Step 2: 4-Phospho-L-aspartate <=> L-Aspartate 4-semialdehyde. L-Aspartate 4-semialdehyde + Orthophosphate + NADP+ <=> 4-Phospho-L-aspartate + NADPH + H+ (R02291, EC 1.2.1.11). Catalysed by aspartate-semialdehyde dehydrogenase: Achl_2733.
Step 3: L-Aspartate 4-semialdehyde <=> L-Homoserine. L-Homoserine + NAD+ <=> L-Aspartate 4-semialdehyde + NADH + H+ (R01773, EC 1.1.1.3). Catalysed by homoserine dehydrogenase: Achl_2356. Alternatively: L-Homoserine + NADP+ <=> L-Aspartate 4-semialdehyde + NADPH + H+ (R01775, EC 1.1.1.3). Catalysed by homoserine dehydrogenase: Achl_2356.
Step 4: L-Homoserine <=> O-Phospho-L-homoserine. ATP + L-Homoserine <=> ADP + O-Phospho-L-homoserine (R01771, EC 2.7.1.39). Catalysed by homoserine kinase: Achl_2354.
Step 5: O-Phospho-L-homoserine <=> L-Threonine. O-Phospho-L-homoserine + H2O <=> L-Threonine + Orthophosphate (R01466, EC 4.2.3.1). Catalysed by threonine synthase: Achl_2355.

[Leucine biosynthesis, 2-oxoisovalerate => 2-oxoisocaproate (module M00432, complete in this genome)]
Step 1: 3-Methyl-2-oxobutanoic acid + Acetyl-CoA <=> alpha-Isopropylmalate. alpha-Isopropylmalate + CoA <=> Acetyl-CoA + 3-Methyl-2-oxobutanoic acid + H2O (R01213, EC 2.3.3.13). Catalysed by 2-isopropylmalate synthase: Achl_1963.
Step 2: alpha-Isopropylmalate <=> (2R,3S)-3-Isopropylmalate. alpha-Isopropylmalate <=> 2-Isopropylmaleate + H2O (R03968, EC 4.2.1.33). Catalysed by 3-isopropylmalate/(R)-2-methylmalate dehydratase large subunit: Achl_2256; 3-isopropylmalate/(R)-2-methylmalate dehydratase small subunit: Achl_2255. Then: (2R,3S)-3-Isopropylmalate <=> 2-Isopropylmaleate + H2O (R04001, EC 4.2.1.33). Catalysed by 3-isopropylmalate/(R)-2-methylmalate dehydratase large subunit: Achl_2256; 3-isopropylmalate/(R)-2-methylmalate dehydratase small subunit: Achl_2255.
Step 3: (2R,3S)-3-Isopropylmalate => 4-Methyl-2-oxopentanoate. (2R,3S)-3-Isopropylmalate + NAD+ <=> (2S)-2-Isopropyl-3-oxosuccinate + NADH + H+ (R04426, EC 1.1.1.85). Catalysed by 3-isopropylmalate dehydrogenase: Achl_2268. Then: 4-Methyl-2-oxopentanoate + CO2 <=> (2S)-2-Isopropyl-3-oxosuccinate (R01652). Non-enzymatic.

[dTDP-L-Rha biosynthesis, Glc-1P => dTDP-L-Rha (module M00793, complete in this genome)]
Step 1: D-Glucose 1-phosphate <=> dTDP-glucose. dTTP + D-Glucose 1-phosphate <=> Diphosphate + dTDP-glucose (R02328, EC 2.7.7.24). Catalysed by glucose-1-phosphate thymidylyltransferase: Achl_2410.
Step 2: dTDP-glucose <=> dTDP-4-oxo-6-deoxy-D-glucose. dTDP-glucose <=> dTDP-4-oxo-6-deoxy-D-glucose + H2O (R06513, EC 4.2.1.46). Catalysed by dTDP-glucose 4,6-dehydratase: Achl_2411.
Step 3: dTDP-4-oxo-6-deoxy-D-glucose <=> dTDP-4-dehydro-beta-L-rhamnose (R06514, EC 5.1.3.13). Catalysed by dTDP-4-dehydrorhamnose 3,5-epimerase/reductase: Achl_2412.
Step 4: dTDP-4-dehydro-beta-L-rhamnose <=> dTDP-L-rhamnose. dTDP-L-rhamnose + NADP+ <=> dTDP-4-dehydro-beta-L-rhamnose + NADPH + H+ (R02777, EC 1.1.1.133). Catalysed by dTDP-4-dehydrorhamnose 3,5-epimerase/reductase: Achl_2412.

[Cysteine biosynthesis, serine => cysteine (module M00021, complete in this genome)]
Step 1: L-Serine <=> O-Acetyl-L-serine. L-Serine + Acetyl-CoA <=> O-Acetyl-L-serine + CoA (R00586, EC 2.3.1.30). Catalysed by serine O-acetyltransferase: Achl_2196.
Step 2: O-Acetyl-L-serine + Hydrogen sulfide <=> L-Cysteine. O-Acetyl-L-serine + Hydrogen sulfide <=> L-Cysteine + Acetate (R00897, EC 2.5.1.47). Catalysed by cysteine synthase: Achl_2371.

[Heme biosynthesis, plants and bacteria, glutamate => heme (module M00121, partly present)]
Step 1: L-Glutamate <=> L-Glutamyl-tRNA(Glu). tRNA(Glu) + L-Glutamate + ATP <=> L-Glutamyl-tRNA(Glu) + Diphosphate + AMP (R05578, EC 6.1.1.17). Catalysed by glutamyl-tRNA synthetase: Achl_2263, Achl_3764.
Step 2: L-Glutamyl-tRNA(Glu) <=> (S)-4-Amino-5-oxopentanoate. Reaction R04109 (Achl_2495), as in step 1 of module M00846.
Step 3: (S)-4-Amino-5-oxopentanoate <=> 5-Aminolevulinate. Reaction R02272 (Achl_0133, Achl_2485), as in step 2 of module M00846.
Step 4: 5-Aminolevulinate <=> Porphobilinogen. Reaction R00036 (Achl_2487), as in step 3 of module M00846.
Step 5: Porphobilinogen <=> Hydroxymethylbilane. Reaction R00084 (Achl_2489), as in step 4 of module M00846.
Step 6: Hydroxymethylbilane <=> Uroporphyrinogen III. Reaction R03165 (Achl_1303, Achl_2488), as in step 5 of module M00846.
Step 7: Uroporphyrinogen III <=> Coproporphyrinogen III. Uroporphyrinogen III <=> Coproporphyrinogen III + 4 CO2 (R03197, EC 4.1.1.37). Catalysed by uroporphyrinogen decarboxylase: Achl_2494.
Step 8: Coproporphyrinogen III <=> Protoporphyrinogen IX. Reaction R03220 or R06895. No gene is listed for this step.
Step 9: Protoporphyrinogen IX <=> Protoporphyrin. Protoporphyrinogen IX + 3 Oxygen <=> Protoporphyrin + 3 Hydrogen peroxide (R03222, EC 1.3.3.4). Catalysed by protoporphyrinogen/coproporphyrinogen III oxidase: Achl_2493, Achl_3587. Alternatively: Protoporphyrinogen IX + 3 Quinone <=> Protoporphyrin + 3 Hydroquinone (R09489, EC 1.3.5.3). Catalysed by menaquinone-dependent protoporphyrinogen oxidase: Achl_3336.
Step 10: Protoporphyrin <=> Heme. Protoporphyrin + Fe2+ <=> Heme + 2 H+ (R00310, EC 4.98.1.1). Catalysed by protoporphyrin/coproporphyrin ferrochelatase: Achl_2490.

[Riboflavin biosynthesis, plants and bacteria, GTP => riboflavin/FMN/FAD (module M00125, partly present)]
Step 1: GTP <=> 2,5-Diamino-6-(5-phospho-D-ribosylamino)pyrimidin-4(3H)-one. GTP + 4 H2O <=> Formate + 2,5-Diamino-6-(5-phospho-D-ribosylamino)pyrimidin-4(3H)-one + 2 Orthophosphate (R00425, EC 3.5.4.25). Catalysed by GTP cyclohydrolase II: Achl_1672, Achl_1773.
Step 2: 2,5-Diamino-6-(5-phospho-D-ribosylamino)pyrimidin-4(3H)-one <=> 5-Amino-6-(5'-phosphoribosylamino)uracil. 2,5-Diamino-6-(5-phospho-D-ribosylamino)pyrimidin-4(3H)-one + H2O <=> 5-Amino-6-(5'-phosphoribosylamino)uracil + Ammonia (R03459, EC 3.5.4.26). Catalysed by diaminohydroxyphosphoribosylaminopyrimidine deaminase / 5-amino-6-(5-phosphoribosylamino)uracil reductase: Achl_1669.
Step 3: 5-Amino-6-(5'-phosphoribosylamino)uracil <=> 5-Amino-6-(5'-phospho-D-ribitylamino)uracil. 5-Amino-6-(5'-phospho-D-ribitylamino)uracil + NADP+ <=> 5-Amino-6-(5'-phosphoribosylamino)uracil + NADPH + H+ (R03458, EC 1.1.1.193). Catalysed by diaminohydroxyphosphoribosylaminopyrimidine deaminase / 5-amino-6-(5-phosphoribosylamino)uracil reductase: Achl_1669.
Step 4: 5-Amino-6-(5'-phospho-D-ribitylamino)uracil <=> 5-Amino-6-(1-D-ribitylamino)uracil. Reaction R07280. No gene is listed for this step.
Step 5: New starting compound: D-Ribulose 5-phosphate <=> L-3,4-Dihydroxybutan-2-one 4-phosphate. D-Ribulose 5-phosphate <=> L-3,4-Dihydroxybutan-2-one 4-phosphate + Formate (R07281, EC 4.1.99.12). Catalysed by 3,4-dihydroxy 2-butanone 4-phosphate synthase: Achl_1671.
Step 6: 5-Amino-6-(1-D-ribitylamino)uracil + L-3,4-Dihydroxybutan-2-one 4-phosphate <=> 6,7-Dimethyl-8-(D-ribityl)lumazine. 5-Amino-6-(1-D-ribitylamino)uracil + L-3,4-Dihydroxybutan-2-one 4-phosphate <=> 6,7-Dimethyl-8-(D-ribityl)lumazine + 2 H2O + Orthophosphate (R04457, EC 2.5.1.78). Catalysed by 6,7-dimethyl-8-ribityllumazine synthase: Achl_1673.
Step 7: 6,7-Dimethyl-8-(D-ribityl)lumazine <=> Riboflavin. 2 6,7-Dimethyl-8-(D-ribityl)lumazine <=> Riboflavin + 5-Amino-6-(1-D-ribitylamino)uracil (R00066, EC 2.5.1.9). Catalysed by riboflavin synthase: Achl_1670.
Step 8: Riboflavin <=> FMN. ATP + Riboflavin <=> ADP + FMN (R00549, EC 2.7.1.26). Catalysed by riboflavin kinase / FMN adenylyltransferase: Achl_1435, Achl_4586.
Step 9: FMN <=> FAD. ATP + FMN <=> Diphosphate + FAD (R00161, EC 2.7.7.2). Catalysed by riboflavin kinase / FMN adenylyltransferase: Achl_1435, Achl_4586.

[C5 isoprenoid biosynthesis, non-mevalonate pathway (module M00096, partly present)]
Step 1: D-Glyceraldehyde 3-phosphate + Pyruvate <=> 1-Deoxy-D-xylulose 5-phosphate. Pyruvate + D-Glyceraldehyde 3-phosphate <=> 1-Deoxy-D-xylulose 5-phosphate + CO2 (R05636, EC 2.2.1.7). Catalysed by 1-deoxy-D-xylulose-5-phosphate synthase: Achl_1638.
Step 2: 1-Deoxy-D-xylulose 5-phosphate <=> 2-C-Methyl-D-erythritol 4-phosphate. 2-C-Methyl-D-erythritol 4-phosphate + NADP+ <=> 1-Deoxy-D-xylulose 5-phosphate + NADPH + H+ (R05688, EC 1.1.1.267). Catalysed by 1-deoxy-D-xylulose-5-phosphate reductoisomerase: Achl_1411.
Step 3: 2-C-Methyl-D-erythritol 4-phosphate <=> 4-(Cytidine 5'-diphospho)-2-C-methyl-D-erythritol. 2-C-Methyl-D-erythritol 4-phosphate + CTP <=> 4-(Cytidine 5'-diphospho)-2-C-methyl-D-erythritol + Diphosphate (R05633, EC 2.7.7.60). Catalysed by 2-C-methyl-D-erythritol 4-phosphate cytidylyltransferase: Achl_0853.
Step 4: 4-(Cytidine 5'-diphospho)-2-C-methyl-D-erythritol <=> 2-Phospho-4-(cytidine 5'-diphospho)-2-C-methyl-D-erythritol. 4-(Cytidine 5'-diphospho)-2-C-methyl-D-erythritol + ATP <=> 2-Phospho-4-(cytidine 5'-diphospho)-2-C-methyl-D-erythritol + ADP (R05634, EC 2.7.1.148). Catalysed by 4-diphosphocytidyl-2-C-methyl-D-erythritol kinase: Achl_1284.
Step 5: 2-Phospho-4-(cytidine 5'-diphospho)-2-C-methyl-D-erythritol <=> 2-C-Methyl-D-erythritol 2,4-cyclodiphosphate. 2-Phospho-4-(cytidine 5'-diphospho)-2-C-methyl-D-erythritol <=> 2-C-Methyl-D-erythritol 2,4-cyclodiphosphate + CMP (R05637, EC 4.6.1.12). Catalysed by 2-C-methyl-D-erythritol 2,4-cyclodiphosphate synthase: Achl_0854.
Step 6: 2-C-Methyl-D-erythritol 2,4-cyclodiphosphate <=> 1-Hydroxy-2-methyl-2-butenyl 4-diphosphate. 2-C-Methyl-D-erythritol 2,4-cyclodiphosphate + 2 Reduced ferredoxin <=> 1-Hydroxy-2-methyl-2-butenyl 4-diphosphate + H2O + 2 Oxidized ferredoxin (R08689, EC 1.17.7.1). Catalysed by (E)-4-hydroxy-3-methylbut-2-enyl-diphosphate synthase: Achl_1416. Alternatively: 1-Hydroxy-2-methyl-2-butenyl 4-diphosphate + H2O + Oxidized flavodoxin <=> 2-C-Methyl-D-erythritol 2,4-cyclodiphosphate + Reduced flavodoxin (R10859, EC 1.17.7.3). Catalysed by (E)-4-hydroxy-3-methylbut-2-enyl-diphosphate synthase: Achl_1416.
Step 7: 1-Hydroxy-2-methyl-2-butenyl 4-diphosphate <=> Isopentenyl diphosphate. 1-Hydroxy-2-methyl-2-butenyl 4-diphosphate + 2 Reduced ferredoxin + 2 H+ <=> Isopentenyl diphosphate + 2 Oxidized ferredoxin + H2O (R05884, EC 1.17.7.4). Catalysed by 4-hydroxy-3-methylbut-2-en-1-yl diphosphate reductase: Achl_2548.
Step 8: Isopentenyl diphosphate <=> Dimethylallyl diphosphate. Reaction R01123. No gene is listed for this step.

[Lysine biosynthesis, DAP aminotransferase pathway, aspartate => lysine (module M00527, partly present)]
Step 1: L-Aspartate <=> 4-Phospho-L-aspartate. Reaction R00480 (Achl_0689), as in step 1 of module M00018.
Step 2: 4-Phospho-L-aspartate <=> L-Aspartate 4-semialdehyde. Reaction R02291 (Achl_2733), as in step 2 of module M00018.
Step 3: L-Aspartate 4-semialdehyde <=> (2S,4S)-4-Hydroxy-2,3,4,5-tetrahydrodipicolinate. L-Aspartate 4-semialdehyde + Pyruvate <=> (2S,4S)-4-Hydroxy-2,3,4,5-tetrahydrodipicolinate + H2O (R10147, EC 4.3.3.7). Catalysed by 4-hydroxy-tetrahydrodipicolinate synthase: Achl_1454, Achl_3308, Achl_3377, Achl_3391, Achl_3586.
Step 4: (2S,4S)-4-Hydroxy-2,3,4,5-tetrahydrodipicolinate <=> 2,3,4,5-Tetrahydrodipicolinate. 2,3,4,5-Tetrahydrodipicolinate + NAD+ + H2O <=> (2S,4S)-4-Hydroxy-2,3,4,5-tetrahydrodipicolinate + NADH + H+ (R04198, EC 1.17.1.8). Catalysed by 4-hydroxy-tetrahydrodipicolinate reductase: Achl_1450. Alternatively: 2,3,4,5-Tetrahydrodipicolinate + NADP+ + H2O <=> (2S,4S)-4-Hydroxy-2,3,4,5-tetrahydrodipicolinate + NADPH + H+ (R04199, EC 1.17.1.8). Catalysed by 4-hydroxy-tetrahydrodipicolinate reductase: Achl_1450.
Step 5: 2,3,4,5-Tetrahydrodipicolinate <=> LL-2,6-Diaminoheptanedioate. Reaction R07613. No gene is listed for this step.
Step 6: LL-2,6-Diaminoheptanedioate <=> meso-2,6-Diaminoheptanedioate (R02735, EC 5.1.1.7). Catalysed by diaminopimelate epimerase: Achl_1466.
Step 7: meso-2,6-Diaminoheptanedioate <=> L-Lysine. meso-2,6-Diaminoheptanedioate <=> L-Lysine + CO2 (R00451, EC 4.1.1.20). Catalysed by diaminopimelate decarboxylase: Achl_2357.

[Menaquinone biosynthesis, chorismate (+ polyprenyl-PP) => menaquinol (module M00116, partly present)]
Step 1: Chorismate <=> Isochorismate (R01717, EC 5.4.4.2). Catalysed by menaquinone-specific isochorismate synthase: Achl_2828.
Step 2: Isochorismate <=> 2-Succinyl-5-enolpyruvyl-6-hydroxy-3-cyclohexene-1-carboxylate. Isochorismate + 2-Oxoglutarate <=> 2-Succinyl-5-enolpyruvyl-6-hydroxy-3-cyclohexene-1-carboxylate + CO2 (R08165, EC 2.2.1.9). Catalysed by 2-succinyl-5-enolpyruvyl-6-hydroxy-3-cyclohexene-1-carboxylate synthase: Achl_2834.
Step 3: 2-Succinyl-5-enolpyruvyl-6-hydroxy-3-cyclohexene-1-carboxylate <=> (1R,6R)-6-Hydroxy-2-succinylcyclohexa-2,4-diene-1-carboxylate. Reaction R08166. No gene is listed for this step.
Step 4: (1R,6R)-6-Hydroxy-2-succinylcyclohexa-2,4-diene-1-carboxylate <=> 2-Succinylbenzoate. 2-Succinylbenzoate + H2O <=> (1R,6R)-6-Hydroxy-2-succinylcyclohexa-2,4-diene-1-carboxylate (R04031, EC 4.2.1.113). Catalysed by o-succinylbenzoate synthase: Achl_2836.
Step 5: 2-Succinylbenzoate <=> 2-Succinylbenzoyl-CoA. ATP + 2-Succinylbenzoate + CoA <=> AMP + Diphosphate + 2-Succinylbenzoyl-CoA (R04030, EC 6.2.1.26). Catalysed by o-succinylbenzoate---CoA ligase: Achl_3078.
Step 6: 2-Succinylbenzoyl-CoA <=> 1,4-Dihydroxy-2-naphthoyl-CoA. 2-Succinylbenzoyl-CoA <=> 1,4-Dihydroxy-2-naphthoyl-CoA + H2O (R07263, EC 4.1.3.36). Catalysed by naphthoate synthase: Achl_3077.
Step 7: 1,4-Dihydroxy-2-naphthoyl-CoA <=> 1,4-Dihydroxy-2-naphthoate. Reaction R07262. No gene is listed for this step.
Step 8: 1,4-Dihydroxy-2-naphthoate + all-trans-Polyprenyl diphosphate <=> Demethylmenaquinol. all-trans-Polyprenyl diphosphate + 1,4-Dihydroxy-2-naphthoate <=> Demethylmenaquinol + Diphosphate + CO2 (R10757, EC 2.5.1.74). Catalysed by 1,4-dihydroxy-2-naphthoate polyprenyltransferase: Achl_3079.
Step 9: Demethylmenaquinol <=> Menaquinol. Demethylmenaquinol + S-Adenosyl-L-methionine <=> Menaquinol + S-Adenosyl-L-homocysteine (R09736, EC 2.1.1.163). Catalysed by demethylmenaquinone methyltransferase / 2-methoxy-6-polyprenyl-1,4-benzoquinol methylase: Achl_2827.

[Tryptophan biosynthesis, chorismate => tryptophan (module M00023, partly present)]
Step 1: Chorismate <=> Anthranilate. Chorismate + Ammonia <=> Anthranilate + Pyruvate + H2O (R00985, EC 4.1.3.27). Catalysed by anthranilate synthase component I: Achl_1679. Alternatively: Chorismate + L-Glutamine <=> Anthranilate + Pyruvate + L-Glutamate (R00986, EC 4.1.3.27). Catalysed by anthranilate synthase component I: Achl_1679.
Step 2: Anthranilate <=> N-(5-Phospho-D-ribosyl)anthranilate. N-(5-Phospho-D-ribosyl)anthranilate + Diphosphate <=> Anthranilate + 5-Phospho-alpha-D-ribose 1-diphosphate (R01073, EC 2.4.2.18). Catalysed by anthranilate phosphoribosyltransferase: Achl_1945.
Step 3: N-(5-Phospho-D-ribosyl)anthranilate <=> 1-(2-Carboxyphenylamino)-1-deoxy-D-ribulose 5-phosphate (R03509, EC 5.3.1.24). Catalysed by phosphoribosylanthranilate isomerase: Achl_3488; phosphoribosyl isomerase A: Achl_1476.
Step 4: 1-(2-Carboxyphenylamino)-1-deoxy-D-ribulose 5-phosphate <=> Indoleglycerol phosphate. 1-(2-Carboxyphenylamino)-1-deoxy-D-ribulose 5-phosphate <=> Indoleglycerol phosphate + CO2 + H2O (R03508, EC 4.1.1.48). Catalysed by indole-3-glycerol phosphate synthase: Achl_1682.
Step 5: Indoleglycerol phosphate <=> L-Tryptophan. L-Serine + Indoleglycerol phosphate <=> L-Tryptophan + D-Glyceraldehyde 3-phosphate + H2O (R02722, EC 4.2.1.20). Catalysed by tryptophan synthase alpha chain: Achl_1684; tryptophan synthase beta chain: Achl_0140, Achl_1683.

[Trehalose biosynthesis, D-glucose-1P => trehalose (module M00565, partly present)]
Step 1: D-Glucose 1-phosphate <=> ADP-glucose. ATP + D-Glucose 1-phosphate <=> Diphosphate + ADP-glucose (R00948, EC 2.7.7.27). Catalysed by glucose-1-phosphate adenylyltransferase: Achl_1887.
Step 2: ADP-glucose <=> Amylose. Reaction R02421. No gene is listed for this step.
Step 3: Amylose <=> Starch (R02110, EC 2.4.1.18). Catalysed by 1,4-alpha-glucan branching enzyme: Achl_0863.
Step 4: Starch <=> Maltodextrin. Starch + n H2O <=> (n+1) Maltodextrin (R11261, EC 3.2.1.68). Catalysed by isoamylase: Achl_2618.
Step 5: Maltodextrin <=> 1-alpha-D-[(1->4)-alpha-D-Glucosyl](n-1)-alpha-D-glucopyranoside (R01824, EC 5.4.99.15). Catalysed by (1->4)-alpha-D-glucan 1-alpha-D-glucosylmutase: Achl_2617.
Step 6: 1-alpha-D-[(1->4)-alpha-D-Glucosyl](n-1)-alpha-D-glucopyranoside <=> alpha,alpha-Trehalose. 1-alpha-D-[(1->4)-alpha-D-Glucosyl](n-1)-alpha-D-glucopyranoside + H2O <=> alpha,alpha-Trehalose + Maltodextrin (R11256, EC 3.2.1.141). Catalysed by maltooligosyltrehalose trehalohydrolase: Achl_2616.
